A KEGG organism pathway
Organism: Candidatus Pelagibacter sp. RS39 (Prokaryotes > Bacteria > Alphaproteobacteria > Pelagibacter)
Projected from a reference pathway through KEGG orthologs, so not all of it need apply to this organism.
Only part of this genome's gene assignments is listed here.

## Reactions
- Acetyl-CoA + Oxaloacetate <=> Citrate. Citrate + CoA <=> Acetyl-CoA + H2O + Oxaloacetate (R00351, EC 2.3.3.5). Catalysed by 2-methylcitrate synthase: B5L73_04305.
- [Dihydrolipoyllysine-residue succinyltransferase] S-succinyldihydrolipoyllysine <=> Succinyl-CoA + Enzyme N6-(dihydrolipoyl)lysine. Succinyl-CoA + Enzyme N6-(dihydrolipoyl)lysine <=> CoA + [Dihydrolipoyllysine-residue succinyltransferase] S-succinyldihydrolipoyllysine (R02570, EC 2.3.1.61). Catalysed by 2-oxoglutarate dehydrogenase E2 component (dihydrolipoamide succinyltransferase): B5L73_06310.
- Succinyl-CoA <=> Succinate. ATP + Succinate + CoA <=> ADP + Orthophosphate + Succinyl-CoA (R00405, EC 6.2.1.5). Catalysed by succinyl-CoA synthetase alpha subunit: B5L73_06320.

This pathway is Citrate cycle (TCA cycle) - Candidatus Pelagibacter sp. RS39.
KEGG pathway pela00020
Class: Metabolism > Carbohydrate metabolism

## Modules complete in this genome
- Citrate cycle, first carbon oxidation, oxaloacetate => 2-oxoglutarate (M00010)
- Citrate cycle, second carbon oxidation, 2-oxoglutarate => oxaloacetate (M00011)
- Methylcitrate cycle (M00982)
